Purine synthesis in Helicobacter pylori F32
Subsystem of AGORA2 Helicobacter pylori F32, a genome-scale metabolic model of Helicobacter pylori F32, version 2.01. It holds 11 reactions and 6 genes.
Reactions are grouped by the subsystem they have in other AGORA2 strains.

1. adenylsuccinate lyase (ADSL1r), EC 4.3.2.2
   N6-(1,2-Dicarboxyethyl)-AMP ⇌ AMP + Fumarate  (cytoplasm)
   Genes: WP_000893923.1 or HPF32_RS05380 or HPF32_RS05380 or WP_000893923.1
   Rhea 16856; KEGG R01083; MetaNetX MNXR95493

2. adenylosuccinate lyase (ADSL2r), EC 4.3.2.2
   (S)-2-[5-Amino-1-(5-phospho-D-ribosyl)imidazole-4-carboxamido]succinate ⇌ 5-Amino-1-(5-Phospho-D-ribosyl)imidazole-4-carboxamide + Fumarate  (cytoplasm)
   Genes: HPF32_RS05380 or WP_000893923.1 or HPF32_RS05380 or WP_000893923.1
   MetaNetX MNXR95494

3. Phosphoribosylaminoimidazolecarboxamide Formyltransferase (AICART), EC 2.1.2.3
   10-Formyltetrahydrofolate + 5-Amino-1-(5-Phospho-D-ribosyl)imidazole-4-carboxamide ⇌ 5-Formamido-1-(5-phospho-D-ribosyl)imidazole-4-carboxamide + 5,6,7,8-Tetrahydrofolate  (cytoplasm)
   Rhea 22195; KEGG R04560; MetaNetX MNXR95639

4. IMP Cyclohydrolase (IMPC), EC 2.1.2.3, 3.5.4.10
   H2O + IMP ⇌ 5-Formamido-1-(5-phospho-D-ribosyl)imidazole-4-carboxamide  (cytoplasm)
   Rhea 18448; KEGG R01127; MetaNetX MNXR100783

5. Glutamine Phosphoribosyldiphosphate Amidotransferase (GLUPRT), EC 2.4.2.14
   L-glutamine + H2O + 5-Phospho-alpha-D-ribose 1-diphosphate → L-glutamate + Diphosphate + 5-Phospho-beta-D-ribosylamine  (cytoplasm)
   Genes: WP_000658933.1 or HPF32_RS06245
   Rhea 14908; KEGG R01072; MetaNetX MNXR100287

6. phosphoribosylglycinamide synthetase (PRAGS), EC 6.3.4.13
   ATP + Glycine + 5-Phospho-beta-D-ribosylamine → ADP + N1-(5-Phospho-D-ribosyl)glycinamide + H+ + phosphate  (cytoplasm)
   Genes: 102608.4.1217.peg
   MetaNetX MNXR69784

7. phosphoribosylglycinamide formyltransferase, irreversible (GARFTi), EC 2.1.2.2
   10-Formyltetrahydrofolate + N1-(5-Phospho-D-ribosyl)glycinamide → N2-Formyl-N1-(5-phospho-D-ribosyl)glycinamide + H+ + 5,6,7,8-Tetrahydrofolate  (cytoplasm)
   MetaNetX MNXR2551

8. Phosphoribosylformylglycinamidine Synthase (PRFGS), EC 6.3.5.3
   ATP + N2-Formyl-N1-(5-phospho-D-ribosyl)glycinamide + L-glutamine + H2O → ADP + 2-(Formamido)-N1-(5-phospho-D-ribosyl)acetamidine + L-glutamate + H+ + phosphate  (cytoplasm)
   MetaNetX MNXR103165

9. phosphoribosylaminoimidazole synthase (PRAIS), EC 6.3.3.1
   ATP + 2-(Formamido)-N1-(5-phospho-D-ribosyl)acetamidine → ADP + 5-amino-1-(5-phospho-D-ribosyl)imidazole + 2 H+ + phosphate  (cytoplasm)
   Genes: 102608.4.1111_11.peg
   MetaNetX MNXR103157

10. Phosphoribosylaminoimidazole carboxylase (AIRC4), EC 4.1.1.21
   5-amino-1-(5-phospho-D-ribosyl)imidazole + ATP + Bicarbonate → 5-amino-1-(5-phospho-D-ribosyl)imidazole-4-carboxylate + ADP + H+ + phosphate  (cytoplasm)
   MetaNetX MNXR79878

11. phosphoribosylaminoimidazolesuccinocarboxamide synthase (PRASCSi), EC 6.3.2.6
   5-amino-1-(5-phospho-D-ribosyl)imidazole-4-carboxylate + L-aspartate + ATP → (S)-2-[5-Amino-1-(5-phospho-D-ribosyl)imidazole-4-carboxamido]succinate + ADP + H+ + phosphate  (cytoplasm)
   MetaNetX MNXR103158

Genes: WP_000893923.1, HPF32_RS05380, WP_000658933.1, HPF32_RS06245, 102608.4.1217.peg, 102608.4.1111_11.peg